modelSCE_BGL (edkerk/pcSecYeastSpecies): Reactions with no subsystem (part 111 of 132)
Organism: Saccharomyces cerevisiae S288C
21256 reactions and 874 genes.

19014. r_YOR155C_peptide_translation
   1806 H2O + 903 ATP + 903 GTP + 24 Ala-tRNA(Ala) + 31 Arg-tRNA(Arg) + 19 Asn-tRNA(Asn) + 33 Asp-tRNA(Asp) + 4 Cys-tRNA(Cys) + 21 Gln-tRNA(Gln) + 34 Glu-tRNA(Glu) + 28 Gly-tRNA(Gly) + 10 His-tRNA(His) + 29 Ile-tRNA(Ile) + 49 Leu-tRNA(Leu) + 21 Lys-tRNA(Lys) + 6 Met-tRNA(Met) + 21 Phe-tRNA(Phe) + 18 Pro-tRNA(Pro) + 34 Ser-tRNA(Ser) + 20 Thr-tRNA(Thr) + 6 Trp-tRNA(Trp) + 15 Tyr-tRNA(Tyr) + 28 Val-tRNA(Val) => 1806 H+ + 1806 phosphate + 903 ADP + 903 GDP + 24 tRNA(Ala) + 31 tRNA(Arg) + 19 tRNA(Asn) + 33 tRNA(Asp) + 4 tRNA(Cys) + 21 tRNA(Gln) + 34 tRNA(Glu) + 28 tRNA(Gly) + 10 tRNA(His) + 29 tRNA(Ile) + 49 tRNA(Leu) + 21 tRNA(Lys) + 6 tRNA(Met) + 21 tRNA(Phe) + 18 tRNA(Pro) + 34 tRNA(Ser) + 20 tRNA(Thr) + 6 tRNA(Trp) + 15 tRNA(Tyr) + 28 tRNA(Val) + YOR155C_peptide  (cytoplasm)

19015. r_YOR161C_peptide_translation
   2162 H2O + 1081 ATP + 1081 GTP + 47 Ala-tRNA(Ala) + 21 Arg-tRNA(Arg) + 27 Asn-tRNA(Asn) + 19 Asp-tRNA(Asp) + 12 Cys-tRNA(Cys) + 15 Gln-tRNA(Gln) + 12 Glu-tRNA(Glu) + 39 Gly-tRNA(Gly) + 10 His-tRNA(His) + 41 Ile-tRNA(Ile) + 46 Leu-tRNA(Leu) + 16 Lys-tRNA(Lys) + 18 Met-tRNA(Met) + 43 Phe-tRNA(Phe) + 25 Pro-tRNA(Pro) + 45 Ser-tRNA(Ser) + 25 Thr-tRNA(Thr) + 11 Trp-tRNA(Trp) + 30 Tyr-tRNA(Tyr) + 38 Val-tRNA(Val) => 2162 H+ + 2162 phosphate + 1081 ADP + 1081 GDP + 47 tRNA(Ala) + 21 tRNA(Arg) + 27 tRNA(Asn) + 19 tRNA(Asp) + 12 tRNA(Cys) + 15 tRNA(Gln) + 12 tRNA(Glu) + 39 tRNA(Gly) + 10 tRNA(His) + 41 tRNA(Ile) + 46 tRNA(Leu) + 16 tRNA(Lys) + 18 tRNA(Met) + 43 tRNA(Phe) + 25 tRNA(Pro) + 45 tRNA(Ser) + 25 tRNA(Thr) + 11 tRNA(Trp) + 30 tRNA(Tyr) + 38 tRNA(Val) + YOR161C_peptide  (cytoplasm)

19016. r_YOR163W_peptide_translation
   758 H2O + 379 ATP + 379 GTP + 13 Ala-tRNA(Ala) + 13 Arg-tRNA(Arg) + 9 Asn-tRNA(Asn) + 11 Asp-tRNA(Asp) + 4 Cys-tRNA(Cys) + 5 Gln-tRNA(Gln) + 20 Glu-tRNA(Glu) + 10 Gly-tRNA(Gly) + 6 His-tRNA(His) + 10 Ile-tRNA(Ile) + 12 Leu-tRNA(Leu) + 20 Lys-tRNA(Lys) + 4 Met-tRNA(Met) + 4 Phe-tRNA(Phe) + 11 Pro-tRNA(Pro) + 8 Ser-tRNA(Ser) + 11 Thr-tRNA(Thr) + 3 Trp-tRNA(Trp) + 5 Tyr-tRNA(Tyr) + 10 Val-tRNA(Val) => 758 H+ + 758 phosphate + 379 ADP + 379 GDP + 13 tRNA(Ala) + 13 tRNA(Arg) + 9 tRNA(Asn) + 11 tRNA(Asp) + 4 tRNA(Cys) + 5 tRNA(Gln) + 20 tRNA(Glu) + 10 tRNA(Gly) + 6 tRNA(His) + 10 tRNA(Ile) + 12 tRNA(Leu) + 20 tRNA(Lys) + 4 tRNA(Met) + 4 tRNA(Phe) + 11 tRNA(Pro) + 8 tRNA(Ser) + 11 tRNA(Thr) + 3 tRNA(Trp) + 5 tRNA(Tyr) + 10 tRNA(Val) + YOR163W_peptide  (cytoplasm)

19017. r_YOR168W_peptide_translation
   3242 H2O + 1621 ATP + 1621 GTP + 30 Ala-tRNA(Ala) + 45 Arg-tRNA(Arg) + 43 Asn-tRNA(Asn) + 47 Asp-tRNA(Asp) + 8 Cys-tRNA(Cys) + 22 Gln-tRNA(Gln) + 69 Glu-tRNA(Glu) + 44 Gly-tRNA(Gly) + 16 His-tRNA(His) + 42 Ile-tRNA(Ile) + 58 Leu-tRNA(Leu) + 78 Lys-tRNA(Lys) + 16 Met-tRNA(Met) + 36 Phe-tRNA(Phe) + 42 Pro-tRNA(Pro) + 58 Ser-tRNA(Ser) + 48 Thr-tRNA(Thr) + 10 Trp-tRNA(Trp) + 35 Tyr-tRNA(Tyr) + 63 Val-tRNA(Val) => 3242 H+ + 3242 phosphate + 1621 ADP + 1621 GDP + 30 tRNA(Ala) + 45 tRNA(Arg) + 43 tRNA(Asn) + 47 tRNA(Asp) + 8 tRNA(Cys) + 22 tRNA(Gln) + 69 tRNA(Glu) + 44 tRNA(Gly) + 16 tRNA(His) + 42 tRNA(Ile) + 58 tRNA(Leu) + 78 tRNA(Lys) + 16 tRNA(Met) + 36 tRNA(Phe) + 42 tRNA(Pro) + 58 tRNA(Ser) + 48 tRNA(Thr) + 10 tRNA(Trp) + 35 tRNA(Tyr) + 63 tRNA(Val) + YOR168W_peptide  (cytoplasm)

19018. r_YOR171C_peptide_translation
   2502 H2O + 1251 ATP + 1251 GTP + 28 Ala-tRNA(Ala) + 21 Arg-tRNA(Arg) + 43 Asn-tRNA(Asn) + 42 Asp-tRNA(Asp) + 12 Cys-tRNA(Cys) + 15 Gln-tRNA(Gln) + 38 Glu-tRNA(Glu) + 33 Gly-tRNA(Gly) + 12 His-tRNA(His) + 44 Ile-tRNA(Ile) + 61 Leu-tRNA(Leu) + 52 Lys-tRNA(Lys) + 14 Met-tRNA(Met) + 24 Phe-tRNA(Phe) + 37 Pro-tRNA(Pro) + 60 Ser-tRNA(Ser) + 34 Thr-tRNA(Thr) + 5 Trp-tRNA(Trp) + 17 Tyr-tRNA(Tyr) + 33 Val-tRNA(Val) => 2502 H+ + 2502 phosphate + 1251 ADP + 1251 GDP + 28 tRNA(Ala) + 21 tRNA(Arg) + 43 tRNA(Asn) + 42 tRNA(Asp) + 12 tRNA(Cys) + 15 tRNA(Gln) + 38 tRNA(Glu) + 33 tRNA(Gly) + 12 tRNA(His) + 44 tRNA(Ile) + 61 tRNA(Leu) + 52 tRNA(Lys) + 14 tRNA(Met) + 24 tRNA(Phe) + 37 tRNA(Pro) + 60 tRNA(Ser) + 34 tRNA(Thr) + 5 tRNA(Trp) + 17 tRNA(Tyr) + 33 tRNA(Val) + YOR171C_peptide  (cytoplasm)

19019. r_YOR175C_peptide_translation
   2482 H2O + 1241 ATP + 1241 GTP + 31 Ala-tRNA(Ala) + 33 Arg-tRNA(Arg) + 23 Asn-tRNA(Asn) + 23 Asp-tRNA(Asp) + 9 Cys-tRNA(Cys) + 15 Gln-tRNA(Gln) + 35 Glu-tRNA(Glu) + 38 Gly-tRNA(Gly) + 14 His-tRNA(His) + 42 Ile-tRNA(Ile) + 58 Leu-tRNA(Leu) + 54 Lys-tRNA(Lys) + 20 Met-tRNA(Met) + 50 Phe-tRNA(Phe) + 27 Pro-tRNA(Pro) + 44 Ser-tRNA(Ser) + 34 Thr-tRNA(Thr) + 14 Trp-tRNA(Trp) + 31 Tyr-tRNA(Tyr) + 25 Val-tRNA(Val) => 2482 H+ + 2482 phosphate + 1241 ADP + 1241 GDP + 31 tRNA(Ala) + 33 tRNA(Arg) + 23 tRNA(Asn) + 23 tRNA(Asp) + 9 tRNA(Cys) + 15 tRNA(Gln) + 35 tRNA(Glu) + 38 tRNA(Gly) + 14 tRNA(His) + 42 tRNA(Ile) + 58 tRNA(Leu) + 54 tRNA(Lys) + 20 tRNA(Met) + 50 tRNA(Phe) + 27 tRNA(Pro) + 44 tRNA(Ser) + 34 tRNA(Thr) + 14 tRNA(Trp) + 31 tRNA(Tyr) + 25 tRNA(Val) + YOR175C_peptide  (cytoplasm)

19020. r_YOR176W_peptide_translation
   1578 H2O + 789 ATP + 789 GTP + 25 Ala-tRNA(Ala) + 16 Arg-tRNA(Arg) + 16 Asn-tRNA(Asn) + 18 Asp-tRNA(Asp) + 3 Cys-tRNA(Cys) + 21 Gln-tRNA(Gln) + 23 Glu-tRNA(Glu) + 21 Gly-tRNA(Gly) + 7 His-tRNA(His) + 25 Ile-tRNA(Ile) + 33 Leu-tRNA(Leu) + 33 Lys-tRNA(Lys) + 10 Met-tRNA(Met) + 20 Phe-tRNA(Phe) + 22 Pro-tRNA(Pro) + 32 Ser-tRNA(Ser) + 25 Thr-tRNA(Thr) + 6 Trp-tRNA(Trp) + 16 Tyr-tRNA(Tyr) + 22 Val-tRNA(Val) => 1578 H+ + 1578 phosphate + 789 ADP + 789 GDP + 25 tRNA(Ala) + 16 tRNA(Arg) + 16 tRNA(Asn) + 18 tRNA(Asp) + 3 tRNA(Cys) + 21 tRNA(Gln) + 23 tRNA(Glu) + 21 tRNA(Gly) + 7 tRNA(His) + 25 tRNA(Ile) + 33 tRNA(Leu) + 33 tRNA(Lys) + 10 tRNA(Met) + 20 tRNA(Phe) + 22 tRNA(Pro) + 32 tRNA(Ser) + 25 tRNA(Thr) + 6 tRNA(Trp) + 16 tRNA(Tyr) + 22 tRNA(Val) + YOR176W_peptide  (cytoplasm)

19021. r_YOR180C_peptide_translation
   1090 H2O + 545 ATP + 545 GTP + 15 Ala-tRNA(Ala) + 4 Arg-tRNA(Arg) + 18 Asn-tRNA(Asn) + 9 Asp-tRNA(Asp) + 4 Cys-tRNA(Cys) + 10 Gln-tRNA(Gln) + 14 Glu-tRNA(Glu) + 16 Gly-tRNA(Gly) + 7 His-tRNA(His) + 18 Ile-tRNA(Ile) + 33 Leu-tRNA(Leu) + 23 Lys-tRNA(Lys) + 6 Met-tRNA(Met) + 19 Phe-tRNA(Phe) + 9 Pro-tRNA(Pro) + 25 Ser-tRNA(Ser) + 14 Thr-tRNA(Thr) + Trp-tRNA(Trp) + 6 Tyr-tRNA(Tyr) + 21 Val-tRNA(Val) => 1090 H+ + 1090 phosphate + 545 ADP + 545 GDP + 15 tRNA(Ala) + 4 tRNA(Arg) + 18 tRNA(Asn) + 9 tRNA(Asp) + 4 tRNA(Cys) + 10 tRNA(Gln) + 14 tRNA(Glu) + 16 tRNA(Gly) + 7 tRNA(His) + 18 tRNA(Ile) + 33 tRNA(Leu) + 23 tRNA(Lys) + 6 tRNA(Met) + 19 tRNA(Phe) + 9 tRNA(Pro) + 25 tRNA(Ser) + 14 tRNA(Thr) + tRNA(Trp) + 6 tRNA(Tyr) + 21 tRNA(Val) + YOR180C_peptide  (cytoplasm)

19022. r_YOR184W_peptide_translation
   1586 H2O + 793 ATP + 793 GTP + 35 Ala-tRNA(Ala) + 8 Arg-tRNA(Arg) + 22 Asn-tRNA(Asn) + 22 Asp-tRNA(Asp) + 3 Cys-tRNA(Cys) + 13 Gln-tRNA(Gln) + 27 Glu-tRNA(Glu) + 30 Gly-tRNA(Gly) + 12 His-tRNA(His) + 29 Ile-tRNA(Ile) + 35 Leu-tRNA(Leu) + 35 Lys-tRNA(Lys) + 6 Met-tRNA(Met) + 17 Phe-tRNA(Phe) + 17 Pro-tRNA(Pro) + 24 Ser-tRNA(Ser) + 16 Thr-tRNA(Thr) + 3 Trp-tRNA(Trp) + 13 Tyr-tRNA(Tyr) + 29 Val-tRNA(Val) => 1586 H+ + 1586 phosphate + 793 ADP + 793 GDP + 35 tRNA(Ala) + 8 tRNA(Arg) + 22 tRNA(Asn) + 22 tRNA(Asp) + 3 tRNA(Cys) + 13 tRNA(Gln) + 27 tRNA(Glu) + 30 tRNA(Gly) + 12 tRNA(His) + 29 tRNA(Ile) + 35 tRNA(Leu) + 35 tRNA(Lys) + 6 tRNA(Met) + 17 tRNA(Phe) + 17 tRNA(Pro) + 24 tRNA(Ser) + 16 tRNA(Thr) + 3 tRNA(Trp) + 13 tRNA(Tyr) + 29 tRNA(Val) + YOR184W_peptide  (cytoplasm)

19023. r_YOR190W_peptide_translation
   1786 H2O + 893 ATP + 893 GTP + 25 Ala-tRNA(Ala) + 16 Arg-tRNA(Arg) + 32 Asn-tRNA(Asn) + 28 Asp-tRNA(Asp) + 7 Cys-tRNA(Cys) + 15 Gln-tRNA(Gln) + 32 Glu-tRNA(Glu) + 25 Gly-tRNA(Gly) + 13 His-tRNA(His) + 33 Ile-tRNA(Ile) + 39 Leu-tRNA(Leu) + 31 Lys-tRNA(Lys) + 7 Met-tRNA(Met) + 20 Phe-tRNA(Phe) + 15 Pro-tRNA(Pro) + 24 Ser-tRNA(Ser) + 24 Thr-tRNA(Thr) + 14 Trp-tRNA(Trp) + 26 Tyr-tRNA(Tyr) + 20 Val-tRNA(Val) => 1786 H+ + 1786 phosphate + 893 ADP + 893 GDP + 25 tRNA(Ala) + 16 tRNA(Arg) + 32 tRNA(Asn) + 28 tRNA(Asp) + 7 tRNA(Cys) + 15 tRNA(Gln) + 32 tRNA(Glu) + 25 tRNA(Gly) + 13 tRNA(His) + 33 tRNA(Ile) + 39 tRNA(Leu) + 31 tRNA(Lys) + 7 tRNA(Met) + 20 tRNA(Phe) + 15 tRNA(Pro) + 24 tRNA(Ser) + 24 tRNA(Thr) + 14 tRNA(Trp) + 26 tRNA(Tyr) + 20 tRNA(Val) + YOR190W_peptide  (cytoplasm)

19024. r_YOR192C_peptide_translation
   2402 H2O + 1201 ATP + 1201 GTP + 41 Ala-tRNA(Ala) + 15 Arg-tRNA(Arg) + 27 Asn-tRNA(Asn) + 20 Asp-tRNA(Asp) + 16 Cys-tRNA(Cys) + 9 Gln-tRNA(Gln) + 22 Glu-tRNA(Glu) + 48 Gly-tRNA(Gly) + 11 His-tRNA(His) + 48 Ile-tRNA(Ile) + 46 Leu-tRNA(Leu) + 26 Lys-tRNA(Lys) + 19 Met-tRNA(Met) + 48 Phe-tRNA(Phe) + 19 Pro-tRNA(Pro) + 57 Ser-tRNA(Ser) + 41 Thr-tRNA(Thr) + 20 Trp-tRNA(Trp) + 30 Tyr-tRNA(Tyr) + 37 Val-tRNA(Val) => 2402 H+ + 2402 phosphate + 1201 ADP + 1201 GDP + 41 tRNA(Ala) + 15 tRNA(Arg) + 27 tRNA(Asn) + 20 tRNA(Asp) + 16 tRNA(Cys) + 9 tRNA(Gln) + 22 tRNA(Glu) + 48 tRNA(Gly) + 11 tRNA(His) + 48 tRNA(Ile) + 46 tRNA(Leu) + 26 tRNA(Lys) + 19 tRNA(Met) + 48 tRNA(Phe) + 19 tRNA(Pro) + 57 tRNA(Ser) + 41 tRNA(Thr) + 20 tRNA(Trp) + 30 tRNA(Tyr) + 37 tRNA(Val) + YOR192C_peptide  (cytoplasm)

19025. r_YOR196C_peptide_translation
   1662 H2O + 831 ATP + 831 GTP + 26 Ala-tRNA(Ala) + 33 Arg-tRNA(Arg) + 19 Asn-tRNA(Asn) + 22 Asp-tRNA(Asp) + 10 Cys-tRNA(Cys) + 9 Gln-tRNA(Gln) + 26 Glu-tRNA(Glu) + 30 Gly-tRNA(Gly) + 5 His-tRNA(His) + 16 Ile-tRNA(Ile) + 35 Leu-tRNA(Leu) + 36 Lys-tRNA(Lys) + 12 Met-tRNA(Met) + 10 Phe-tRNA(Phe) + 18 Pro-tRNA(Pro) + 26 Ser-tRNA(Ser) + 36 Thr-tRNA(Thr) + 5 Trp-tRNA(Trp) + 10 Tyr-tRNA(Tyr) + 31 Val-tRNA(Val) => 1662 H+ + 1662 phosphate + 831 ADP + 831 GDP + 26 tRNA(Ala) + 33 tRNA(Arg) + 19 tRNA(Asn) + 22 tRNA(Asp) + 10 tRNA(Cys) + 9 tRNA(Gln) + 26 tRNA(Glu) + 30 tRNA(Gly) + 5 tRNA(His) + 16 tRNA(Ile) + 35 tRNA(Leu) + 36 tRNA(Lys) + 12 tRNA(Met) + 10 tRNA(Phe) + 18 tRNA(Pro) + 26 tRNA(Ser) + 36 tRNA(Thr) + 5 tRNA(Trp) + 10 tRNA(Tyr) + 31 tRNA(Val) + YOR196C_peptide  (cytoplasm)

19026. r_YOR202W_peptide_translation
   886 H2O + 443 ATP + 443 GTP + 24 Ala-tRNA(Ala) + 10 Arg-tRNA(Arg) + 6 Asn-tRNA(Asn) + 11 Asp-tRNA(Asp) + 4 Cys-tRNA(Cys) + 7 Gln-tRNA(Gln) + 18 Glu-tRNA(Glu) + 17 Gly-tRNA(Gly) + 12 His-tRNA(His) + 16 Ile-tRNA(Ile) + 20 Leu-tRNA(Leu) + 12 Lys-tRNA(Lys) + 5 Met-tRNA(Met) + 8 Phe-tRNA(Phe) + 7 Pro-tRNA(Pro) + 15 Ser-tRNA(Ser) + 11 Thr-tRNA(Thr) + Trp-tRNA(Trp) + Tyr-tRNA(Tyr) + 16 Val-tRNA(Val) => 886 H+ + 886 phosphate + 443 ADP + 443 GDP + 24 tRNA(Ala) + 10 tRNA(Arg) + 6 tRNA(Asn) + 11 tRNA(Asp) + 4 tRNA(Cys) + 7 tRNA(Gln) + 18 tRNA(Glu) + 17 tRNA(Gly) + 12 tRNA(His) + 16 tRNA(Ile) + 20 tRNA(Leu) + 12 tRNA(Lys) + 5 tRNA(Met) + 8 tRNA(Phe) + 7 tRNA(Pro) + 15 tRNA(Ser) + 11 tRNA(Thr) + tRNA(Trp) + tRNA(Tyr) + 16 tRNA(Val) + YOR202W_peptide  (cytoplasm)

19027. r_YOR209C_peptide_translation
   1722 H2O + 861 ATP + 861 GTP + 25 Ala-tRNA(Ala) + 14 Arg-tRNA(Arg) + 26 Asn-tRNA(Asn) + 24 Asp-tRNA(Asp) + 2 Cys-tRNA(Cys) + 10 Gln-tRNA(Gln) + 32 Glu-tRNA(Glu) + 24 Gly-tRNA(Gly) + 11 His-tRNA(His) + 30 Ile-tRNA(Ile) + 36 Leu-tRNA(Leu) + 39 Lys-tRNA(Lys) + 10 Met-tRNA(Met) + 20 Phe-tRNA(Phe) + 16 Pro-tRNA(Pro) + 34 Ser-tRNA(Ser) + 27 Thr-tRNA(Thr) + 7 Trp-tRNA(Trp) + 22 Tyr-tRNA(Tyr) + 21 Val-tRNA(Val) => 1722 H+ + 1722 phosphate + 861 ADP + 861 GDP + 25 tRNA(Ala) + 14 tRNA(Arg) + 26 tRNA(Asn) + 24 tRNA(Asp) + 2 tRNA(Cys) + 10 tRNA(Gln) + 32 tRNA(Glu) + 24 tRNA(Gly) + 11 tRNA(His) + 30 tRNA(Ile) + 36 tRNA(Leu) + 39 tRNA(Lys) + 10 tRNA(Met) + 20 tRNA(Phe) + 16 tRNA(Pro) + 34 tRNA(Ser) + 27 tRNA(Thr) + 7 tRNA(Trp) + 22 tRNA(Tyr) + 21 tRNA(Val) + YOR209C_peptide  (cytoplasm)

19028. r_YOR221C_peptide_translation
   1446 H2O + 723 ATP + 723 GTP + 15 Ala-tRNA(Ala) + 14 Arg-tRNA(Arg) + 32 Asn-tRNA(Asn) + 20 Asp-tRNA(Asp) + 8 Cys-tRNA(Cys) + 17 Gln-tRNA(Gln) + 16 Glu-tRNA(Glu) + 12 Gly-tRNA(Gly) + 8 His-tRNA(His) + 28 Ile-tRNA(Ile) + 41 Leu-tRNA(Leu) + 20 Lys-tRNA(Lys) + 7 Met-tRNA(Met) + 13 Phe-tRNA(Phe) + 19 Pro-tRNA(Pro) + 35 Ser-tRNA(Ser) + 23 Thr-tRNA(Thr) + 2 Trp-tRNA(Trp) + 14 Tyr-tRNA(Tyr) + 17 Val-tRNA(Val) => 1446 H+ + 1446 phosphate + 723 ADP + 723 GDP + 15 tRNA(Ala) + 14 tRNA(Arg) + 32 tRNA(Asn) + 20 tRNA(Asp) + 8 tRNA(Cys) + 17 tRNA(Gln) + 16 tRNA(Glu) + 12 tRNA(Gly) + 8 tRNA(His) + 28 tRNA(Ile) + 41 tRNA(Leu) + 20 tRNA(Lys) + 7 tRNA(Met) + 13 tRNA(Phe) + 19 tRNA(Pro) + 35 tRNA(Ser) + 23 tRNA(Thr) + 2 tRNA(Trp) + 14 tRNA(Tyr) + 17 tRNA(Val) + YOR221C_peptide  (cytoplasm)

19029. r_YOR222W_peptide_translation
   1234 H2O + 617 ATP + 617 GTP + 23 Ala-tRNA(Ala) + 14 Arg-tRNA(Arg) + 14 Asn-tRNA(Asn) + 10 Asp-tRNA(Asp) + 5 Cys-tRNA(Cys) + 10 Gln-tRNA(Gln) + 12 Glu-tRNA(Glu) + 26 Gly-tRNA(Gly) + His-tRNA(His) + 20 Ile-tRNA(Ile) + 23 Leu-tRNA(Leu) + 27 Lys-tRNA(Lys) + 15 Met-tRNA(Met) + 15 Phe-tRNA(Phe) + 13 Pro-tRNA(Pro) + 20 Ser-tRNA(Ser) + 18 Thr-tRNA(Thr) + 3 Trp-tRNA(Trp) + 13 Tyr-tRNA(Tyr) + 26 Val-tRNA(Val) => 1234 H+ + 1234 phosphate + 617 ADP + 617 GDP + 23 tRNA(Ala) + 14 tRNA(Arg) + 14 tRNA(Asn) + 10 tRNA(Asp) + 5 tRNA(Cys) + 10 tRNA(Gln) + 12 tRNA(Glu) + 26 tRNA(Gly) + tRNA(His) + 20 tRNA(Ile) + 23 tRNA(Leu) + 27 tRNA(Lys) + 15 tRNA(Met) + 15 tRNA(Phe) + 13 tRNA(Pro) + 20 tRNA(Ser) + 18 tRNA(Thr) + 3 tRNA(Trp) + 13 tRNA(Tyr) + 26 tRNA(Val) + YOR222W_peptide  (cytoplasm)

19030. r_YOR226C_peptide_translation
   630 H2O + 315 ATP + 315 GTP + 16 Ala-tRNA(Ala) + 6 Arg-tRNA(Arg) + 8 Asn-tRNA(Asn) + 7 Asp-tRNA(Asp) + 3 Cys-tRNA(Cys) + 2 Gln-tRNA(Gln) + 6 Glu-tRNA(Glu) + 10 Gly-tRNA(Gly) + 6 His-tRNA(His) + 12 Ile-tRNA(Ile) + 12 Leu-tRNA(Leu) + 16 Lys-tRNA(Lys) + 6 Met-tRNA(Met) + 4 Phe-tRNA(Phe) + 8 Pro-tRNA(Pro) + 12 Ser-tRNA(Ser) + 8 Thr-tRNA(Thr) + 4 Tyr-tRNA(Tyr) + 11 Val-tRNA(Val) => 630 H+ + 630 phosphate + 315 ADP + 315 GDP + 16 tRNA(Ala) + 6 tRNA(Arg) + 8 tRNA(Asn) + 7 tRNA(Asp) + 3 tRNA(Cys) + 2 tRNA(Gln) + 6 tRNA(Glu) + 10 tRNA(Gly) + 6 tRNA(His) + 12 tRNA(Ile) + 12 tRNA(Leu) + 16 tRNA(Lys) + 6 tRNA(Met) + 4 tRNA(Phe) + 8 tRNA(Pro) + 12 tRNA(Ser) + 8 tRNA(Thr) + 4 tRNA(Tyr) + 11 tRNA(Val) + YOR226C_peptide  (cytoplasm)

19031. r_YOR236W_peptide_translation
   850 H2O + 425 ATP + 425 GTP + 9 Ala-tRNA(Ala) + 11 Arg-tRNA(Arg) + 11 Asn-tRNA(Asn) + 11 Asp-tRNA(Asp) + 3 Cys-tRNA(Cys) + 7 Gln-tRNA(Gln) + 17 Glu-tRNA(Glu) + 12 Gly-tRNA(Gly) + 3 His-tRNA(His) + 16 Ile-tRNA(Ile) + 18 Leu-tRNA(Leu) + 18 Lys-tRNA(Lys) + 8 Met-tRNA(Met) + 12 Phe-tRNA(Phe) + 15 Pro-tRNA(Pro) + 13 Ser-tRNA(Ser) + 9 Thr-tRNA(Thr) + 3 Trp-tRNA(Trp) + 6 Tyr-tRNA(Tyr) + 10 Val-tRNA(Val) => 850 H+ + 850 phosphate + 425 ADP + 425 GDP + 9 tRNA(Ala) + 11 tRNA(Arg) + 11 tRNA(Asn) + 11 tRNA(Asp) + 3 tRNA(Cys) + 7 tRNA(Gln) + 17 tRNA(Glu) + 12 tRNA(Gly) + 3 tRNA(His) + 16 tRNA(Ile) + 18 tRNA(Leu) + 18 tRNA(Lys) + 8 tRNA(Met) + 12 tRNA(Phe) + 15 tRNA(Pro) + 13 tRNA(Ser) + 9 tRNA(Thr) + 3 tRNA(Trp) + 6 tRNA(Tyr) + 10 tRNA(Val) + YOR236W_peptide  (cytoplasm)

19032. r_YOR241W_peptide_translation
   2198 H2O + 1099 ATP + 1099 GTP + 28 Ala-tRNA(Ala) + 24 Arg-tRNA(Arg) + 31 Asn-tRNA(Asn) + 26 Asp-tRNA(Asp) + 5 Cys-tRNA(Cys) + 15 Gln-tRNA(Gln) + 37 Glu-tRNA(Glu) + 32 Gly-tRNA(Gly) + 13 His-tRNA(His) + 42 Ile-tRNA(Ile) + 51 Leu-tRNA(Leu) + 47 Lys-tRNA(Lys) + 14 Met-tRNA(Met) + 28 Phe-tRNA(Phe) + 18 Pro-tRNA(Pro) + 43 Ser-tRNA(Ser) + 39 Thr-tRNA(Thr) + 9 Trp-tRNA(Trp) + 14 Tyr-tRNA(Tyr) + 33 Val-tRNA(Val) => 2198 H+ + 2198 phosphate + 1099 ADP + 1099 GDP + 28 tRNA(Ala) + 24 tRNA(Arg) + 31 tRNA(Asn) + 26 tRNA(Asp) + 5 tRNA(Cys) + 15 tRNA(Gln) + 37 tRNA(Glu) + 32 tRNA(Gly) + 13 tRNA(His) + 42 tRNA(Ile) + 51 tRNA(Leu) + 47 tRNA(Lys) + 14 tRNA(Met) + 28 tRNA(Phe) + 18 tRNA(Pro) + 43 tRNA(Ser) + 39 tRNA(Thr) + 9 tRNA(Trp) + 14 tRNA(Tyr) + 33 tRNA(Val) + YOR241W_peptide  (cytoplasm)

19033. r_YOR245C_peptide_translation
   1678 H2O + 839 ATP + 839 GTP + 21 Ala-tRNA(Ala) + 24 Arg-tRNA(Arg) + 24 Asn-tRNA(Asn) + 13 Asp-tRNA(Asp) + 7 Cys-tRNA(Cys) + 9 Gln-tRNA(Gln) + 19 Glu-tRNA(Glu) + 26 Gly-tRNA(Gly) + 7 His-tRNA(His) + 32 Ile-tRNA(Ile) + 43 Leu-tRNA(Leu) + 29 Lys-tRNA(Lys) + 5 Met-tRNA(Met) + 28 Phe-tRNA(Phe) + 24 Pro-tRNA(Pro) + 30 Ser-tRNA(Ser) + 27 Thr-tRNA(Thr) + 6 Trp-tRNA(Trp) + 21 Tyr-tRNA(Tyr) + 24 Val-tRNA(Val) => 1678 H+ + 1678 phosphate + 839 ADP + 839 GDP + 21 tRNA(Ala) + 24 tRNA(Arg) + 24 tRNA(Asn) + 13 tRNA(Asp) + 7 tRNA(Cys) + 9 tRNA(Gln) + 19 tRNA(Glu) + 26 tRNA(Gly) + 7 tRNA(His) + 32 tRNA(Ile) + 43 tRNA(Leu) + 29 tRNA(Lys) + 5 tRNA(Met) + 28 tRNA(Phe) + 24 tRNA(Pro) + 30 tRNA(Ser) + 27 tRNA(Thr) + 6 tRNA(Trp) + 21 tRNA(Tyr) + 24 tRNA(Val) + YOR245C_peptide  (cytoplasm)

19034. r_YOR251C_peptide_translation
   1222 H2O + 611 ATP + 611 GTP + 18 Ala-tRNA(Ala) + 10 Arg-tRNA(Arg) + 10 Asn-tRNA(Asn) + 22 Asp-tRNA(Asp) + 4 Cys-tRNA(Cys) + 5 Gln-tRNA(Gln) + 19 Glu-tRNA(Glu) + 17 Gly-tRNA(Gly) + 7 His-tRNA(His) + 15 Ile-tRNA(Ile) + 25 Leu-tRNA(Leu) + 25 Lys-tRNA(Lys) + 6 Met-tRNA(Met) + 17 Phe-tRNA(Phe) + 26 Pro-tRNA(Pro) + 26 Ser-tRNA(Ser) + 14 Thr-tRNA(Thr) + 6 Trp-tRNA(Trp) + 12 Tyr-tRNA(Tyr) + 21 Val-tRNA(Val) => 1222 H+ + 1222 phosphate + 611 ADP + 611 GDP + 18 tRNA(Ala) + 10 tRNA(Arg) + 10 tRNA(Asn) + 22 tRNA(Asp) + 4 tRNA(Cys) + 5 tRNA(Gln) + 19 tRNA(Glu) + 17 tRNA(Gly) + 7 tRNA(His) + 15 tRNA(Ile) + 25 tRNA(Leu) + 25 tRNA(Lys) + 6 tRNA(Met) + 17 tRNA(Phe) + 26 tRNA(Pro) + 26 tRNA(Ser) + 14 tRNA(Thr) + 6 tRNA(Trp) + 12 tRNA(Tyr) + 21 tRNA(Val) + YOR251C_peptide  (cytoplasm)

19035. r_YOR270C_peptide_translation
   3366 H2O + 1683 ATP + 1683 GTP + 62 Ala-tRNA(Ala) + 31 Arg-tRNA(Arg) + 32 Asn-tRNA(Asn) + 50 Asp-tRNA(Asp) + 7 Cys-tRNA(Cys) + 28 Gln-tRNA(Gln) + 53 Glu-tRNA(Glu) + 50 Gly-tRNA(Gly) + 21 His-tRNA(His) + 61 Ile-tRNA(Ile) + 87 Leu-tRNA(Leu) + 45 Lys-tRNA(Lys) + 33 Met-tRNA(Met) + 53 Phe-tRNA(Phe) + 23 Pro-tRNA(Pro) + 61 Ser-tRNA(Ser) + 45 Thr-tRNA(Thr) + 15 Trp-tRNA(Trp) + 35 Tyr-tRNA(Tyr) + 49 Val-tRNA(Val) => 3366 H+ + 3366 phosphate + 1683 ADP + 1683 GDP + 62 tRNA(Ala) + 31 tRNA(Arg) + 32 tRNA(Asn) + 50 tRNA(Asp) + 7 tRNA(Cys) + 28 tRNA(Gln) + 53 tRNA(Glu) + 50 tRNA(Gly) + 21 tRNA(His) + 61 tRNA(Ile) + 87 tRNA(Leu) + 45 tRNA(Lys) + 33 tRNA(Met) + 53 tRNA(Phe) + 23 tRNA(Pro) + 61 tRNA(Ser) + 45 tRNA(Thr) + 15 tRNA(Trp) + 35 tRNA(Tyr) + 49 tRNA(Val) + YOR270C_peptide  (cytoplasm)

19036. r_YOR273C_peptide_translation
   2642 H2O + 1321 ATP + 1321 GTP + 47 Ala-tRNA(Ala) + 31 Arg-tRNA(Arg) + 20 Asn-tRNA(Asn) + 27 Asp-tRNA(Asp) + 5 Cys-tRNA(Cys) + 13 Gln-tRNA(Gln) + 33 Glu-tRNA(Glu) + 46 Gly-tRNA(Gly) + 9 His-tRNA(His) + 38 Ile-tRNA(Ile) + 66 Leu-tRNA(Leu) + 32 Lys-tRNA(Lys) + 25 Met-tRNA(Met) + 39 Phe-tRNA(Phe) + 43 Pro-tRNA(Pro) + 56 Ser-tRNA(Ser) + 47 Thr-tRNA(Thr) + 13 Trp-tRNA(Trp) + 22 Tyr-tRNA(Tyr) + 48 Val-tRNA(Val) => 2642 H+ + 2642 phosphate + 1321 ADP + 1321 GDP + 47 tRNA(Ala) + 31 tRNA(Arg) + 20 tRNA(Asn) + 27 tRNA(Asp) + 5 tRNA(Cys) + 13 tRNA(Gln) + 33 tRNA(Glu) + 46 tRNA(Gly) + 9 tRNA(His) + 38 tRNA(Ile) + 66 tRNA(Leu) + 32 tRNA(Lys) + 25 tRNA(Met) + 39 tRNA(Phe) + 43 tRNA(Pro) + 56 tRNA(Ser) + 47 tRNA(Thr) + 13 tRNA(Trp) + 22 tRNA(Tyr) + 48 tRNA(Val) + YOR273C_peptide  (cytoplasm)

19037. r_YOR278W_peptide_translation
   1106 H2O + 553 ATP + 553 GTP + 12 Ala-tRNA(Ala) + 14 Arg-tRNA(Arg) + 12 Asn-tRNA(Asn) + 19 Asp-tRNA(Asp) + 3 Cys-tRNA(Cys) + 6 Gln-tRNA(Gln) + 17 Glu-tRNA(Glu) + 13 Gly-tRNA(Gly) + 6 His-tRNA(His) + 26 Ile-tRNA(Ile) + 25 Leu-tRNA(Leu) + 24 Lys-tRNA(Lys) + 3 Met-tRNA(Met) + 10 Phe-tRNA(Phe) + 15 Pro-tRNA(Pro) + 21 Ser-tRNA(Ser) + 19 Thr-tRNA(Thr) + Trp-tRNA(Trp) + 8 Tyr-tRNA(Tyr) + 22 Val-tRNA(Val) => 1106 H+ + 1106 phosphate + 553 ADP + 553 GDP + 12 tRNA(Ala) + 14 tRNA(Arg) + 12 tRNA(Asn) + 19 tRNA(Asp) + 3 tRNA(Cys) + 6 tRNA(Gln) + 17 tRNA(Glu) + 13 tRNA(Gly) + 6 tRNA(His) + 26 tRNA(Ile) + 25 tRNA(Leu) + 24 tRNA(Lys) + 3 tRNA(Met) + 10 tRNA(Phe) + 15 tRNA(Pro) + 21 tRNA(Ser) + 19 tRNA(Thr) + tRNA(Trp) + 8 tRNA(Tyr) + 22 tRNA(Val) + YOR278W_peptide  (cytoplasm)

19038. r_YOR283W_peptide_translation
   926 H2O + 463 ATP + 463 GTP + 10 Ala-tRNA(Ala) + 15 Arg-tRNA(Arg) + 12 Asn-tRNA(Asn) + 13 Asp-tRNA(Asp) + 3 Cys-tRNA(Cys) + 10 Gln-tRNA(Gln) + 18 Glu-tRNA(Glu) + 18 Gly-tRNA(Gly) + 11 His-tRNA(His) + 15 Ile-tRNA(Ile) + 16 Leu-tRNA(Leu) + 17 Lys-tRNA(Lys) + 5 Met-tRNA(Met) + 8 Phe-tRNA(Phe) + 3 Pro-tRNA(Pro) + 14 Ser-tRNA(Ser) + 14 Thr-tRNA(Thr) + Trp-tRNA(Trp) + 8 Tyr-tRNA(Tyr) + 20 Val-tRNA(Val) => 926 H+ + 926 phosphate + 463 ADP + 463 GDP + 10 tRNA(Ala) + 15 tRNA(Arg) + 12 tRNA(Asn) + 13 tRNA(Asp) + 3 tRNA(Cys) + 10 tRNA(Gln) + 18 tRNA(Glu) + 18 tRNA(Gly) + 11 tRNA(His) + 15 tRNA(Ile) + 16 tRNA(Leu) + 17 tRNA(Lys) + 5 tRNA(Met) + 8 tRNA(Phe) + 3 tRNA(Pro) + 14 tRNA(Ser) + 14 tRNA(Thr) + tRNA(Trp) + 8 tRNA(Tyr) + 20 tRNA(Val) + YOR283W_peptide  (cytoplasm)

19039. r_YOR285W_peptide_translation
   562 H2O + 281 ATP + 281 GTP + 9 Ala-tRNA(Ala) + 4 Arg-tRNA(Arg) + 8 Asn-tRNA(Asn) + 9 Asp-tRNA(Asp) + Cys-tRNA(Cys) + 4 Gln-tRNA(Gln) + 8 Glu-tRNA(Glu) + 10 Gly-tRNA(Gly) + 5 His-tRNA(His) + 8 Ile-tRNA(Ile) + 7 Leu-tRNA(Leu) + 10 Lys-tRNA(Lys) + 5 Met-tRNA(Met) + 4 Phe-tRNA(Phe) + 9 Pro-tRNA(Pro) + 17 Ser-tRNA(Ser) + 2 Thr-tRNA(Thr) + 3 Trp-tRNA(Trp) + 6 Tyr-tRNA(Tyr) + 11 Val-tRNA(Val) => 562 H+ + 562 phosphate + 281 ADP + 281 GDP + 9 tRNA(Ala) + 4 tRNA(Arg) + 8 tRNA(Asn) + 9 tRNA(Asp) + tRNA(Cys) + 4 tRNA(Gln) + 8 tRNA(Glu) + 10 tRNA(Gly) + 5 tRNA(His) + 8 tRNA(Ile) + 7 tRNA(Leu) + 10 tRNA(Lys) + 5 tRNA(Met) + 4 tRNA(Phe) + 9 tRNA(Pro) + 17 tRNA(Ser) + 2 tRNA(Thr) + 3 tRNA(Trp) + 6 tRNA(Tyr) + 11 tRNA(Val) + YOR285W_peptide  (cytoplasm)

19040. r_YOR286W_peptide_translation
   602 H2O + 301 ATP + 301 GTP + 11 Ala-tRNA(Ala) + 7 Arg-tRNA(Arg) + 5 Asn-tRNA(Asn) + 6 Asp-tRNA(Asp) + Cys-tRNA(Cys) + 2 Gln-tRNA(Gln) + 10 Glu-tRNA(Glu) + 9 Gly-tRNA(Gly) + 4 His-tRNA(His) + 7 Ile-tRNA(Ile) + 12 Leu-tRNA(Leu) + 18 Lys-tRNA(Lys) + 3 Met-tRNA(Met) + 7 Phe-tRNA(Phe) + 12 Pro-tRNA(Pro) + 7 Ser-tRNA(Ser) + 12 Thr-tRNA(Thr) + Trp-tRNA(Trp) + 5 Tyr-tRNA(Tyr) + 11 Val-tRNA(Val) => 602 H+ + 602 phosphate + 301 ADP + 301 GDP + 11 tRNA(Ala) + 7 tRNA(Arg) + 5 tRNA(Asn) + 6 tRNA(Asp) + tRNA(Cys) + 2 tRNA(Gln) + 10 tRNA(Glu) + 9 tRNA(Gly) + 4 tRNA(His) + 7 tRNA(Ile) + 12 tRNA(Leu) + 18 tRNA(Lys) + 3 tRNA(Met) + 7 tRNA(Phe) + 12 tRNA(Pro) + 7 tRNA(Ser) + 12 tRNA(Thr) + tRNA(Trp) + 5 tRNA(Tyr) + 11 tRNA(Val) + YOR286W_peptide  (cytoplasm)

19041. r_YOR303W_peptide_translation
   1650 H2O + 825 ATP + 825 GTP + 31 Ala-tRNA(Ala) + 14 Arg-tRNA(Arg) + 22 Asn-tRNA(Asn) + 18 Asp-tRNA(Asp) + 8 Cys-tRNA(Cys) + 21 Gln-tRNA(Gln) + 20 Glu-tRNA(Glu) + 29 Gly-tRNA(Gly) + 12 His-tRNA(His) + 25 Ile-tRNA(Ile) + 34 Leu-tRNA(Leu) + 23 Lys-tRNA(Lys) + 6 Met-tRNA(Met) + 18 Phe-tRNA(Phe) + 23 Pro-tRNA(Pro) + 30 Ser-tRNA(Ser) + 26 Thr-tRNA(Thr) + 3 Trp-tRNA(Trp) + 18 Tyr-tRNA(Tyr) + 31 Val-tRNA(Val) => 1650 H+ + 1650 phosphate + 825 ADP + 825 GDP + 31 tRNA(Ala) + 14 tRNA(Arg) + 22 tRNA(Asn) + 18 tRNA(Asp) + 8 tRNA(Cys) + 21 tRNA(Gln) + 20 tRNA(Glu) + 29 tRNA(Gly) + 12 tRNA(His) + 25 tRNA(Ile) + 34 tRNA(Leu) + 23 tRNA(Lys) + 6 tRNA(Met) + 18 tRNA(Phe) + 23 tRNA(Pro) + 30 tRNA(Ser) + 26 tRNA(Thr) + 3 tRNA(Trp) + 18 tRNA(Tyr) + 31 tRNA(Val) + YOR303W_peptide  (cytoplasm)

19042. r_YOR306C_peptide_translation
   2090 H2O + 1045 ATP + 1045 GTP + 30 Ala-tRNA(Ala) + 16 Arg-tRNA(Arg) + 16 Asn-tRNA(Asn) + 23 Asp-tRNA(Asp) + 14 Cys-tRNA(Cys) + 9 Gln-tRNA(Gln) + 23 Glu-tRNA(Glu) + 44 Gly-tRNA(Gly) + 10 His-tRNA(His) + 41 Ile-tRNA(Ile) + 47 Leu-tRNA(Leu) + 19 Lys-tRNA(Lys) + 11 Met-tRNA(Met) + 40 Phe-tRNA(Phe) + 16 Pro-tRNA(Pro) + 52 Ser-tRNA(Ser) + 39 Thr-tRNA(Thr) + 9 Trp-tRNA(Trp) + 23 Tyr-tRNA(Tyr) + 40 Val-tRNA(Val) => 2090 H+ + 2090 phosphate + 1045 ADP + 1045 GDP + 30 tRNA(Ala) + 16 tRNA(Arg) + 16 tRNA(Asn) + 23 tRNA(Asp) + 14 tRNA(Cys) + 9 tRNA(Gln) + 23 tRNA(Glu) + 44 tRNA(Gly) + 10 tRNA(His) + 41 tRNA(Ile) + 47 tRNA(Leu) + 19 tRNA(Lys) + 11 tRNA(Met) + 40 tRNA(Phe) + 16 tRNA(Pro) + 52 tRNA(Ser) + 39 tRNA(Thr) + 9 tRNA(Trp) + 23 tRNA(Tyr) + 40 tRNA(Val) + YOR306C_peptide  (cytoplasm)

19043. r_YOR311C_peptide_translation
   1166 H2O + 583 ATP + 583 GTP + 19 Ala-tRNA(Ala) + 9 Arg-tRNA(Arg) + 13 Asn-tRNA(Asn) + 11 Asp-tRNA(Asp) + 2 Cys-tRNA(Cys) + 4 Gln-tRNA(Gln) + 12 Glu-tRNA(Glu) + 16 Gly-tRNA(Gly) + 8 His-tRNA(His) + 25 Ile-tRNA(Ile) + 32 Leu-tRNA(Leu) + 18 Lys-tRNA(Lys) + 6 Met-tRNA(Met) + 20 Phe-tRNA(Phe) + 12 Pro-tRNA(Pro) + 26 Ser-tRNA(Ser) + 19 Thr-tRNA(Thr) + 8 Trp-tRNA(Trp) + 12 Tyr-tRNA(Tyr) + 19 Val-tRNA(Val) => 1166 H+ + 1166 phosphate + 583 ADP + 583 GDP + 19 tRNA(Ala) + 9 tRNA(Arg) + 13 tRNA(Asn) + 11 tRNA(Asp) + 2 tRNA(Cys) + 4 tRNA(Gln) + 12 tRNA(Glu) + 16 tRNA(Gly) + 8 tRNA(His) + 25 tRNA(Ile) + 32 tRNA(Leu) + 18 tRNA(Lys) + 6 tRNA(Met) + 20 tRNA(Phe) + 12 tRNA(Pro) + 26 tRNA(Ser) + 19 tRNA(Thr) + 8 tRNA(Trp) + 12 tRNA(Tyr) + 19 tRNA(Val) + YOR311C_peptide  (cytoplasm)

19044. r_YOR316C_peptide_translation
   1762 H2O + 881 ATP + 881 GTP + 30 Ala-tRNA(Ala) + 11 Arg-tRNA(Arg) + 22 Asn-tRNA(Asn) + 26 Asp-tRNA(Asp) + 5 Cys-tRNA(Cys) + 10 Gln-tRNA(Gln) + 18 Glu-tRNA(Glu) + 30 Gly-tRNA(Gly) + 25 His-tRNA(His) + 43 Ile-tRNA(Ile) + 48 Leu-tRNA(Leu) + 17 Lys-tRNA(Lys) + 10 Met-tRNA(Met) + 17 Phe-tRNA(Phe) + 17 Pro-tRNA(Pro) + 41 Ser-tRNA(Ser) + 32 Thr-tRNA(Thr) + 5 Trp-tRNA(Trp) + 11 Tyr-tRNA(Tyr) + 22 Val-tRNA(Val) => 1762 H+ + 1762 phosphate + 881 ADP + 881 GDP + 30 tRNA(Ala) + 11 tRNA(Arg) + 22 tRNA(Asn) + 26 tRNA(Asp) + 5 tRNA(Cys) + 10 tRNA(Gln) + 18 tRNA(Glu) + 30 tRNA(Gly) + 25 tRNA(His) + 43 tRNA(Ile) + 48 tRNA(Leu) + 17 tRNA(Lys) + 10 tRNA(Met) + 17 tRNA(Phe) + 17 tRNA(Pro) + 41 tRNA(Ser) + 32 tRNA(Thr) + 5 tRNA(Trp) + 11 tRNA(Tyr) + 22 tRNA(Val) + YOR316C_peptide  (cytoplasm)

19045. r_YOR317W_peptide_translation
   2806 H2O + 1403 ATP + 1403 GTP + 43 Ala-tRNA(Ala) + 20 Arg-tRNA(Arg) + 37 Asn-tRNA(Asn) + 38 Asp-tRNA(Asp) + 13 Cys-tRNA(Cys) + 24 Gln-tRNA(Gln) + 43 Glu-tRNA(Glu) + 55 Gly-tRNA(Gly) + 16 His-tRNA(His) + 47 Ile-tRNA(Ile) + 63 Leu-tRNA(Leu) + 62 Lys-tRNA(Lys) + 14 Met-tRNA(Met) + 24 Phe-tRNA(Phe) + 25 Pro-tRNA(Pro) + 43 Ser-tRNA(Ser) + 43 Thr-tRNA(Thr) + 10 Trp-tRNA(Trp) + 27 Tyr-tRNA(Tyr) + 54 Val-tRNA(Val) => 2806 H+ + 2806 phosphate + 1403 ADP + 1403 GDP + 43 tRNA(Ala) + 20 tRNA(Arg) + 37 tRNA(Asn) + 38 tRNA(Asp) + 13 tRNA(Cys) + 24 tRNA(Gln) + 43 tRNA(Glu) + 55 tRNA(Gly) + 16 tRNA(His) + 47 tRNA(Ile) + 63 tRNA(Leu) + 62 tRNA(Lys) + 14 tRNA(Met) + 24 tRNA(Phe) + 25 tRNA(Pro) + 43 tRNA(Ser) + 43 tRNA(Thr) + 10 tRNA(Trp) + 27 tRNA(Tyr) + 54 tRNA(Val) + YOR317W_peptide  (cytoplasm)

19046. r_YOR321W_peptide_translation
   3018 H2O + 1509 ATP + 1509 GTP + 42 Ala-tRNA(Ala) + 31 Arg-tRNA(Arg) + 28 Asn-tRNA(Asn) + 36 Asp-tRNA(Asp) + 11 Cys-tRNA(Cys) + 17 Gln-tRNA(Gln) + 36 Glu-tRNA(Glu) + 50 Gly-tRNA(Gly) + 22 His-tRNA(His) + 47 Ile-tRNA(Ile) + 78 Leu-tRNA(Leu) + 35 Lys-tRNA(Lys) + 23 Met-tRNA(Met) + 49 Phe-tRNA(Phe) + 35 Pro-tRNA(Pro) + 59 Ser-tRNA(Ser) + 34 Thr-tRNA(Thr) + 25 Trp-tRNA(Trp) + 38 Tyr-tRNA(Tyr) + 58 Val-tRNA(Val) => 3018 H+ + 3018 phosphate + 1509 ADP + 1509 GDP + 42 tRNA(Ala) + 31 tRNA(Arg) + 28 tRNA(Asn) + 36 tRNA(Asp) + 11 tRNA(Cys) + 17 tRNA(Gln) + 36 tRNA(Glu) + 50 tRNA(Gly) + 22 tRNA(His) + 47 tRNA(Ile) + 78 tRNA(Leu) + 35 tRNA(Lys) + 23 tRNA(Met) + 49 tRNA(Phe) + 35 tRNA(Pro) + 59 tRNA(Ser) + 34 tRNA(Thr) + 25 tRNA(Trp) + 38 tRNA(Tyr) + 58 tRNA(Val) + YOR321W_peptide  (cytoplasm)

19047. r_YOR323C_peptide_translation
   1830 H2O + 915 ATP + 915 GTP + 44 Ala-tRNA(Ala) + 15 Arg-tRNA(Arg) + 20 Asn-tRNA(Asn) + 37 Asp-tRNA(Asp) + 3 Cys-tRNA(Cys) + 15 Gln-tRNA(Gln) + 29 Glu-tRNA(Glu) + 34 Gly-tRNA(Gly) + 9 His-tRNA(His) + 33 Ile-tRNA(Ile) + 44 Leu-tRNA(Leu) + 39 Lys-tRNA(Lys) + 7 Met-tRNA(Met) + 15 Phe-tRNA(Phe) + 9 Pro-tRNA(Pro) + 29 Ser-tRNA(Ser) + 28 Thr-tRNA(Thr) + 3 Trp-tRNA(Trp) + 11 Tyr-tRNA(Tyr) + 33 Val-tRNA(Val) => 1830 H+ + 1830 phosphate + 915 ADP + 915 GDP + 44 tRNA(Ala) + 15 tRNA(Arg) + 20 tRNA(Asn) + 37 tRNA(Asp) + 3 tRNA(Cys) + 15 tRNA(Gln) + 29 tRNA(Glu) + 34 tRNA(Gly) + 9 tRNA(His) + 33 tRNA(Ile) + 44 tRNA(Leu) + 39 tRNA(Lys) + 7 tRNA(Met) + 15 tRNA(Phe) + 9 tRNA(Pro) + 29 tRNA(Ser) + 28 tRNA(Thr) + 3 tRNA(Trp) + 11 tRNA(Tyr) + 33 tRNA(Val) + YOR323C_peptide  (cytoplasm)

19048. r_YOR332W_peptide_translation
   938 H2O + 469 ATP + 469 GTP + 18 Ala-tRNA(Ala) + 11 Arg-tRNA(Arg) + 16 Asn-tRNA(Asn) + 13 Asp-tRNA(Asp) + 9 Gln-tRNA(Gln) + 28 Glu-tRNA(Glu) + 7 Gly-tRNA(Gly) + 20 Ile-tRNA(Ile) + 27 Leu-tRNA(Leu) + 26 Lys-tRNA(Lys) + 7 Met-tRNA(Met) + 5 Phe-tRNA(Phe) + 6 Pro-tRNA(Pro) + 16 Ser-tRNA(Ser) + 9 Thr-tRNA(Thr) + 5 Tyr-tRNA(Tyr) + 11 Val-tRNA(Val) => 938 H+ + 938 phosphate + 469 ADP + 469 GDP + 18 tRNA(Ala) + 11 tRNA(Arg) + 16 tRNA(Asn) + 13 tRNA(Asp) + 9 tRNA(Gln) + 28 tRNA(Glu) + 7 tRNA(Gly) + 20 tRNA(Ile) + 27 tRNA(Leu) + 26 tRNA(Lys) + 7 tRNA(Met) + 5 tRNA(Phe) + 6 tRNA(Pro) + 16 tRNA(Ser) + 9 tRNA(Thr) + 5 tRNA(Tyr) + 11 tRNA(Val) + YOR332W_peptide  (cytoplasm)

19049. r_YOR334W_peptide_translation
   1886 H2O + 943 ATP + 943 GTP + 20 Ala-tRNA(Ala) + 21 Arg-tRNA(Arg) + 39 Asn-tRNA(Asn) + 24 Asp-tRNA(Asp) + 6 Cys-tRNA(Cys) + 12 Gln-tRNA(Gln) + 23 Glu-tRNA(Glu) + 8 Gly-tRNA(Gly) + 5 His-tRNA(His) + 38 Ile-tRNA(Ile) + 58 Leu-tRNA(Leu) + 44 Lys-tRNA(Lys) + 14 Met-tRNA(Met) + 22 Phe-tRNA(Phe) + 14 Pro-tRNA(Pro) + 50 Ser-tRNA(Ser) + 30 Thr-tRNA(Thr) + 6 Trp-tRNA(Trp) + 16 Tyr-tRNA(Tyr) + 21 Val-tRNA(Val) => 1886 H+ + 1886 phosphate + 943 ADP + 943 GDP + 20 tRNA(Ala) + 21 tRNA(Arg) + 39 tRNA(Asn) + 24 tRNA(Asp) + 6 tRNA(Cys) + 12 tRNA(Gln) + 23 tRNA(Glu) + 8 tRNA(Gly) + 5 tRNA(His) + 38 tRNA(Ile) + 58 tRNA(Leu) + 44 tRNA(Lys) + 14 tRNA(Met) + 22 tRNA(Phe) + 14 tRNA(Pro) + 50 tRNA(Ser) + 30 tRNA(Thr) + 6 tRNA(Trp) + 16 tRNA(Tyr) + 21 tRNA(Val) + YOR334W_peptide  (cytoplasm)

19050. r_YOR335C_peptide_translation
   3838 H2O + 1919 ATP + 1919 GTP + 68 Ala-tRNA(Ala) + 35 Arg-tRNA(Arg) + 50 Asn-tRNA(Asn) + 73 Asp-tRNA(Asp) + 7 Cys-tRNA(Cys) + 26 Gln-tRNA(Gln) + 78 Glu-tRNA(Glu) + 76 Gly-tRNA(Gly) + 16 His-tRNA(His) + 56 Ile-tRNA(Ile) + 79 Leu-tRNA(Leu) + 91 Lys-tRNA(Lys) + 11 Met-tRNA(Met) + 53 Phe-tRNA(Phe) + 38 Pro-tRNA(Pro) + 50 Ser-tRNA(Ser) + 48 Thr-tRNA(Thr) + 8 Trp-tRNA(Trp) + 35 Tyr-tRNA(Tyr) + 61 Val-tRNA(Val) => 3838 H+ + 3838 phosphate + 1919 ADP + 1919 GDP + 68 tRNA(Ala) + 35 tRNA(Arg) + 50 tRNA(Asn) + 73 tRNA(Asp) + 7 tRNA(Cys) + 26 tRNA(Gln) + 78 tRNA(Glu) + 76 tRNA(Gly) + 16 tRNA(His) + 56 tRNA(Ile) + 79 tRNA(Leu) + 91 tRNA(Lys) + 11 tRNA(Met) + 53 tRNA(Phe) + 38 tRNA(Pro) + 50 tRNA(Ser) + 48 tRNA(Thr) + 8 tRNA(Trp) + 35 tRNA(Tyr) + 61 tRNA(Val) + YOR335C_peptide  (cytoplasm)

19051. r_YOR347C_peptide_translation
   2030 H2O + 1015 ATP + 1015 GTP + 45 Ala-tRNA(Ala) + 29 Arg-tRNA(Arg) + 24 Asn-tRNA(Asn) + 34 Asp-tRNA(Asp) + 5 Cys-tRNA(Cys) + 19 Gln-tRNA(Gln) + 23 Glu-tRNA(Glu) + 37 Gly-tRNA(Gly) + 11 His-tRNA(His) + 45 Ile-tRNA(Ile) + 45 Leu-tRNA(Leu) + 25 Lys-tRNA(Lys) + 12 Met-tRNA(Met) + 17 Phe-tRNA(Phe) + 22 Pro-tRNA(Pro) + 31 Ser-tRNA(Ser) + 35 Thr-tRNA(Thr) + Trp-tRNA(Trp) + 11 Tyr-tRNA(Tyr) + 36 Val-tRNA(Val) => 2030 H+ + 2030 phosphate + 1015 ADP + 1015 GDP + 45 tRNA(Ala) + 29 tRNA(Arg) + 24 tRNA(Asn) + 34 tRNA(Asp) + 5 tRNA(Cys) + 19 tRNA(Gln) + 23 tRNA(Glu) + 37 tRNA(Gly) + 11 tRNA(His) + 45 tRNA(Ile) + 45 tRNA(Leu) + 25 tRNA(Lys) + 12 tRNA(Met) + 17 tRNA(Phe) + 22 tRNA(Pro) + 31 tRNA(Ser) + 35 tRNA(Thr) + tRNA(Trp) + 11 tRNA(Tyr) + 36 tRNA(Val) + YOR347C_peptide  (cytoplasm)

19052. r_YOR348C_peptide_translation
   2514 H2O + 1257 ATP + 1257 GTP + 49 Ala-tRNA(Ala) + 24 Arg-tRNA(Arg) + 25 Asn-tRNA(Asn) + 26 Asp-tRNA(Asp) + 16 Cys-tRNA(Cys) + 13 Gln-tRNA(Gln) + 22 Glu-tRNA(Glu) + 58 Gly-tRNA(Gly) + 12 His-tRNA(His) + 55 Ile-tRNA(Ile) + 55 Leu-tRNA(Leu) + 25 Lys-tRNA(Lys) + 11 Met-tRNA(Met) + 36 Phe-tRNA(Phe) + 26 Pro-tRNA(Pro) + 50 Ser-tRNA(Ser) + 37 Thr-tRNA(Thr) + 18 Trp-tRNA(Trp) + 22 Tyr-tRNA(Tyr) + 48 Val-tRNA(Val) => 2514 H+ + 2514 phosphate + 1257 ADP + 1257 GDP + 49 tRNA(Ala) + 24 tRNA(Arg) + 25 tRNA(Asn) + 26 tRNA(Asp) + 16 tRNA(Cys) + 13 tRNA(Gln) + 22 tRNA(Glu) + 58 tRNA(Gly) + 12 tRNA(His) + 55 tRNA(Ile) + 55 tRNA(Leu) + 25 tRNA(Lys) + 11 tRNA(Met) + 36 tRNA(Phe) + 26 tRNA(Pro) + 50 tRNA(Ser) + 37 tRNA(Thr) + 18 tRNA(Trp) + 22 tRNA(Tyr) + 48 tRNA(Val) + YOR348C_peptide  (cytoplasm)

19053. r_YOR360C_peptide_translation
   2110 H2O + 1055 ATP + 1055 GTP + 25 Ala-tRNA(Ala) + 20 Arg-tRNA(Arg) + 37 Asn-tRNA(Asn) + 32 Asp-tRNA(Asp) + 11 Cys-tRNA(Cys) + 25 Gln-tRNA(Gln) + 31 Glu-tRNA(Glu) + 13 Gly-tRNA(Gly) + 25 His-tRNA(His) + 42 Ile-tRNA(Ile) + 61 Leu-tRNA(Leu) + 32 Lys-tRNA(Lys) + 11 Met-tRNA(Met) + 31 Phe-tRNA(Phe) + 18 Pro-tRNA(Pro) + 41 Ser-tRNA(Ser) + 25 Thr-tRNA(Thr) + 8 Trp-tRNA(Trp) + 13 Tyr-tRNA(Tyr) + 26 Val-tRNA(Val) => 2110 H+ + 2110 phosphate + 1055 ADP + 1055 GDP + 25 tRNA(Ala) + 20 tRNA(Arg) + 37 tRNA(Asn) + 32 tRNA(Asp) + 11 tRNA(Cys) + 25 tRNA(Gln) + 31 tRNA(Glu) + 13 tRNA(Gly) + 25 tRNA(His) + 42 tRNA(Ile) + 61 tRNA(Leu) + 32 tRNA(Lys) + 11 tRNA(Met) + 31 tRNA(Phe) + 18 tRNA(Pro) + 41 tRNA(Ser) + 25 tRNA(Thr) + 8 tRNA(Trp) + 13 tRNA(Tyr) + 26 tRNA(Val) + YOR360C_peptide  (cytoplasm)

19054. r_YOR374W_peptide_translation
   2082 H2O + 1041 ATP + 1041 GTP + 43 Ala-tRNA(Ala) + 18 Arg-tRNA(Arg) + 27 Asn-tRNA(Asn) + 26 Asp-tRNA(Asp) + 5 Cys-tRNA(Cys) + 16 Gln-tRNA(Gln) + 33 Glu-tRNA(Glu) + 45 Gly-tRNA(Gly) + 8 His-tRNA(His) + 43 Ile-tRNA(Ile) + 36 Leu-tRNA(Leu) + 38 Lys-tRNA(Lys) + 9 Met-tRNA(Met) + 23 Phe-tRNA(Phe) + 21 Pro-tRNA(Pro) + 37 Ser-tRNA(Ser) + 30 Thr-tRNA(Thr) + 5 Trp-tRNA(Trp) + 18 Tyr-tRNA(Tyr) + 39 Val-tRNA(Val) => 2082 H+ + 2082 phosphate + 1041 ADP + 1041 GDP + 43 tRNA(Ala) + 18 tRNA(Arg) + 27 tRNA(Asn) + 26 tRNA(Asp) + 5 tRNA(Cys) + 16 tRNA(Gln) + 33 tRNA(Glu) + 45 tRNA(Gly) + 8 tRNA(His) + 43 tRNA(Ile) + 36 tRNA(Leu) + 38 tRNA(Lys) + 9 tRNA(Met) + 23 tRNA(Phe) + 21 tRNA(Pro) + 37 tRNA(Ser) + 30 tRNA(Thr) + 5 tRNA(Trp) + 18 tRNA(Tyr) + 39 tRNA(Val) + YOR374W_peptide  (cytoplasm)

19055. r_YOR375C_peptide_translation
   1822 H2O + 911 ATP + 911 GTP + 35 Ala-tRNA(Ala) + 19 Arg-tRNA(Arg) + 20 Asn-tRNA(Asn) + 17 Asp-tRNA(Asp) + 6 Cys-tRNA(Cys) + 21 Gln-tRNA(Gln) + 36 Glu-tRNA(Glu) + 48 Gly-tRNA(Gly) + 4 His-tRNA(His) + 29 Ile-tRNA(Ile) + 28 Leu-tRNA(Leu) + 28 Lys-tRNA(Lys) + 9 Met-tRNA(Met) + 18 Phe-tRNA(Phe) + 15 Pro-tRNA(Pro) + 38 Ser-tRNA(Ser) + 22 Thr-tRNA(Thr) + 6 Trp-tRNA(Trp) + 19 Tyr-tRNA(Tyr) + 37 Val-tRNA(Val) => 1822 H+ + 1822 phosphate + 911 ADP + 911 GDP + 35 tRNA(Ala) + 19 tRNA(Arg) + 20 tRNA(Asn) + 17 tRNA(Asp) + 6 tRNA(Cys) + 21 tRNA(Gln) + 36 tRNA(Glu) + 48 tRNA(Gly) + 4 tRNA(His) + 29 tRNA(Ile) + 28 tRNA(Leu) + 28 tRNA(Lys) + 9 tRNA(Met) + 18 tRNA(Phe) + 15 tRNA(Pro) + 38 tRNA(Ser) + 22 tRNA(Thr) + 6 tRNA(Trp) + 19 tRNA(Tyr) + 37 tRNA(Val) + YOR375C_peptide  (cytoplasm)

19056. r_YOR377W_peptide_translation
   2106 H2O + 1053 ATP + 1053 GTP + 17 Ala-tRNA(Ala) + 23 Arg-tRNA(Arg) + 31 Asn-tRNA(Asn) + 27 Asp-tRNA(Asp) + 14 Cys-tRNA(Cys) + 21 Gln-tRNA(Gln) + 37 Glu-tRNA(Glu) + 27 Gly-tRNA(Gly) + 17 His-tRNA(His) + 36 Ile-tRNA(Ile) + 51 Leu-tRNA(Leu) + 37 Lys-tRNA(Lys) + 13 Met-tRNA(Met) + 30 Phe-tRNA(Phe) + 27 Pro-tRNA(Pro) + 34 Ser-tRNA(Ser) + 23 Thr-tRNA(Thr) + 9 Trp-tRNA(Trp) + 23 Tyr-tRNA(Tyr) + 29 Val-tRNA(Val) => 2106 H+ + 2106 phosphate + 1053 ADP + 1053 GDP + 17 tRNA(Ala) + 23 tRNA(Arg) + 31 tRNA(Asn) + 27 tRNA(Asp) + 14 tRNA(Cys) + 21 tRNA(Gln) + 37 tRNA(Glu) + 27 tRNA(Gly) + 17 tRNA(His) + 36 tRNA(Ile) + 51 tRNA(Leu) + 37 tRNA(Lys) + 13 tRNA(Met) + 30 tRNA(Phe) + 27 tRNA(Pro) + 34 tRNA(Ser) + 23 tRNA(Thr) + 9 tRNA(Trp) + 23 tRNA(Tyr) + 29 tRNA(Val) + YOR377W_peptide  (cytoplasm)

19057. r_YOR381W_peptide_translation
   2850 H2O + 1425 ATP + 1425 GTP + 54 Ala-tRNA(Ala) + 24 Arg-tRNA(Arg) + 26 Asn-tRNA(Asn) + 27 Asp-tRNA(Asp) + 15 Cys-tRNA(Cys) + 18 Gln-tRNA(Gln) + 37 Glu-tRNA(Glu) + 50 Gly-tRNA(Gly) + 18 His-tRNA(His) + 45 Ile-tRNA(Ile) + 73 Leu-tRNA(Leu) + 37 Lys-tRNA(Lys) + 18 Met-tRNA(Met) + 43 Phe-tRNA(Phe) + 27 Pro-tRNA(Pro) + 44 Ser-tRNA(Ser) + 38 Thr-tRNA(Thr) + 12 Trp-tRNA(Trp) + 51 Tyr-tRNA(Tyr) + 55 Val-tRNA(Val) => 2850 H+ + 2850 phosphate + 1425 ADP + 1425 GDP + 54 tRNA(Ala) + 24 tRNA(Arg) + 26 tRNA(Asn) + 27 tRNA(Asp) + 15 tRNA(Cys) + 18 tRNA(Gln) + 37 tRNA(Glu) + 50 tRNA(Gly) + 18 tRNA(His) + 45 tRNA(Ile) + 73 tRNA(Leu) + 37 tRNA(Lys) + 18 tRNA(Met) + 43 tRNA(Phe) + 27 tRNA(Pro) + 44 tRNA(Ser) + 38 tRNA(Thr) + 12 tRNA(Trp) + 51 tRNA(Tyr) + 55 tRNA(Val) + YOR381W_peptide  (cytoplasm)

19058. r_YOR384W_peptide_translation
   2782 H2O + 1391 ATP + 1391 GTP + 45 Ala-tRNA(Ala) + 34 Arg-tRNA(Arg) + 22 Asn-tRNA(Asn) + 28 Asp-tRNA(Asp) + 12 Cys-tRNA(Cys) + 12 Gln-tRNA(Gln) + 43 Glu-tRNA(Glu) + 44 Gly-tRNA(Gly) + 24 His-tRNA(His) + 50 Ile-tRNA(Ile) + 75 Leu-tRNA(Leu) + 48 Lys-tRNA(Lys) + 16 Met-tRNA(Met) + 44 Phe-tRNA(Phe) + 18 Pro-tRNA(Pro) + 42 Ser-tRNA(Ser) + 36 Thr-tRNA(Thr) + 21 Trp-tRNA(Trp) + 34 Tyr-tRNA(Tyr) + 47 Val-tRNA(Val) => 2782 H+ + 2782 phosphate + 1391 ADP + 1391 GDP + 45 tRNA(Ala) + 34 tRNA(Arg) + 22 tRNA(Asn) + 28 tRNA(Asp) + 12 tRNA(Cys) + 12 tRNA(Gln) + 43 tRNA(Glu) + 44 tRNA(Gly) + 24 tRNA(His) + 50 tRNA(Ile) + 75 tRNA(Leu) + 48 tRNA(Lys) + 16 tRNA(Met) + 44 tRNA(Phe) + 18 tRNA(Pro) + 42 tRNA(Ser) + 36 tRNA(Thr) + 21 tRNA(Trp) + 34 tRNA(Tyr) + 47 tRNA(Val) + YOR384W_peptide  (cytoplasm)

19059. r_YOR388C_peptide_translation
   1510 H2O + 755 ATP + 755 GTP + 32 Ala-tRNA(Ala) + 18 Arg-tRNA(Arg) + 22 Asn-tRNA(Asn) + 24 Asp-tRNA(Asp) + 4 Cys-tRNA(Cys) + 13 Gln-tRNA(Gln) + 28 Glu-tRNA(Glu) + 30 Gly-tRNA(Gly) + 9 His-tRNA(His) + 25 Ile-tRNA(Ile) + 29 Leu-tRNA(Leu) + 29 Lys-tRNA(Lys) + 7 Met-tRNA(Met) + 8 Phe-tRNA(Phe) + 12 Pro-tRNA(Pro) + 17 Ser-tRNA(Ser) + 18 Thr-tRNA(Thr) + 3 Trp-tRNA(Trp) + 16 Tyr-tRNA(Tyr) + 33 Val-tRNA(Val) => 1510 H+ + 1510 phosphate + 755 ADP + 755 GDP + 32 tRNA(Ala) + 18 tRNA(Arg) + 22 tRNA(Asn) + 24 tRNA(Asp) + 4 tRNA(Cys) + 13 tRNA(Gln) + 28 tRNA(Glu) + 30 tRNA(Gly) + 9 tRNA(His) + 25 tRNA(Ile) + 29 tRNA(Leu) + 29 tRNA(Lys) + 7 tRNA(Met) + 8 tRNA(Phe) + 12 tRNA(Pro) + 17 tRNA(Ser) + 18 tRNA(Thr) + 3 tRNA(Trp) + 16 tRNA(Tyr) + 33 tRNA(Val) + YOR388C_peptide  (cytoplasm)